One subsystem of Gut microbiome atlas model msp_0151, a genome-scale metabolic model of Butyricimonas synergistica 2 (metagenomic species pangenome msp_0151): 12 reactions.
The model file names no subsystems; reactions are grouped by the subsystem or pathway that their identifiers have in BiGG, VMH, KEGG or MetaCyc, so a group may be only a fragment of its pathway.

reaction | equation | compartment | EC | gene rule | PMID
L-Serine hydro-lyase (adding indoleglycerol-phosphate) | L-Serine + indol -> H2O + L-Tryptophan | cytosol | 4.2.1.20 | - | -
Phosphoenolpyruvate:D-erythrose-4-phosphate | H2O + Phosphoenolpyruvate + D-Erythrose4-phosphate -> Phosphate + H+ + DAHP | cytosol | 2.5.1.54, 4.1.2.15 | - | -
2-Dehydro-3-deoxy-D-arabino-heptonate 7-phosphate phosphate-lyase | DAHP -> Phosphate + H+ + 5-Dehydroquinate | cytosol | 4.2.3.4, 4.6.1.3 | - | -
3-Dehydroquinate hydro-lyase | 5-Dehydroquinate -> H2O + 3-Dehydroshikimate | cytosol | 4.2.1.10 | - | -
Shikimate:NADP+ 5-oxidoreductase | NADP + Shikimate <-> NADPH + H+ + 3-Dehydroshikimate | cytosol | 1.1.1.25, 1.1.1.282 | - | -
(1S,2R)-1-C-(indol-3-yl)glycerol 3-phosphate | Glyceraldehyde3-phosphate + indol -> Indoleglycerol phosphate | cytosol | 4.1.2.8, 4.2.1.20 | - | -
ATP:shikimate 3-phosphotransferase | ATP + Shikimate -> ADP + 3-phosphoshikimate | cytosol | 2.7.1.71 | - | -
Phosphoenolpyruvate:3-phosphoshikimate | Phosphoenolpyruvate + 3-phosphoshikimate <-> Phosphate + H+ + 5-O--1-Carboxyvinyl-3-phosphoshikimate | cytosol | 2.5.1.19 | - | -
5-O-(1-Carboxyvinyl)-3-phosphoshikimate phosphate-lyase | 5-O--1-Carboxyvinyl-3-phosphoshikimate -> Phosphate + H+ + Chorismate | cytosol | 4.2.3.5 | - | -
Chorismate pyruvate-lyase (amino-accepting) | NH3 + Chorismate -> H2O + Pyruvate + H+ + Anthranilate | cytosol | 4.1.3.27 | - | -
Chorismate pyruvate-lyase (amino-accepting) | L-Glutamine + Chorismate -> Pyruvate + L-Glutamate + H+ + Anthranilate | cytosol | 4.1.3.27 | - | -
Chorismate pyruvatemutase | Chorismate -> Prephenate | cytosol | 5.4.99.5 | - | -

Subsystem: Phenylalanine, tyrosine and tryptophan biosynthesis